iCHO3K_cho_generic (LewisLabUCSD/iCHO3K): PYRIMIDINE METABOLISM
Organism: an organism or community that the file does not name
59 reactions and 48 genes.

reaction | equation | compartment | EC | gene rule | PMID
r0474: 2-Deoxyadenosine 5-Diphosphate:Oxidized-Thioredoxin 2-Oxidoreductase | h2o + oxidized thioredoxin + dctp c9h12n3o13p3 <-> reduced thioredoxin + ctp c9h12n3o14p3 | cytosol | - | 100768429 and 100761591 and 100752542 | -
r0475: 2-Deoxyadenosine 5-Diphosphate:Oxidized-Thioredoxin 2-Oxidoreductase | h2o + oxidized thioredoxin + dutp c9h11n2o14p3 <-> reduced thioredoxin + Uridine 5'-triphosphate | cytosol | - | 100768429 and 100761591 and 100752542 | -
CTPS2: CTP synthase (glutamine) | atp c10h12n5o13p3 + h2o + l-glutamine + Uridine 5'-triphosphate -> 2 proton + l-glutamate(1-) + phosphate + adp c10h12n5o10p2 + ctp c9h12n3o14p3 | cytosol | 6.3.4.2 | 100758964 or 100689101 | -
r0166: Nucleoside triphosphate pyrophosphorylase (utp) | h2o + Uridine 5'-triphosphate -> proton + diphosphate + ump c9h11n2o9p | extracellular space | 3.6.1.8, 3.6.1.9 | 100768122 | -
r0497: nucleoside-triphosphatase (dTTP) | h2o + dttp c10h13n2o14p3 <-> proton + phosphate + dtdp c10h13n2o11p2 | extracellular space | 3.6.1.39, 3.6.1.5 | 100762593 or 100772668 or 100755122 | -
r0494: dTDP diphosphohydrolase Pyrimidine metabolism EC:3.6.1.5 | h2o + dtdp c10h13n2o11p2 <-> proton + phosphate + dtmp c10h13n2o8p | extracellular space | 3.6.1, 3.6.1.5 | 100762593 or 100772668 or 100755122 | -
CBPS: carbamoyl-phosphate synthase (glutamine-hydrolysing) | 2 atp c10h12n5o13p3 + h2o + l-glutamine + bicarbonate -> 2 proton + l-glutamate(1-) + phosphate + 2 adp c10h12n5o10p2 + carbamoyl phosphate | cytosol | 6.3.5.5 | 100689232 | -
ASPCTr: aspartate carbamoyltransferase (reversible) | l-aspartate(1-) + carbamoyl phosphate <-> proton + phosphate + n-carbamoyl-l-aspartate | cytosol | - | 100689232 | -
DHORTS: dihydroorotase | h2o + (s)-dihydroorotate; (s)-4,5-dihydroorotate <-> proton + n-carbamoyl-l-aspartate | cytosol | 3.5.2.3 | 100689232 | -
CSND: Cytosine deaminase | proton + h2o + cytosine -> ammonium + uracil | cytosol | 3.5.4.1 | - | -
DURAD: Dihydrouracil Dehydrogenase (NADP) | nicotinamide adenine dinucleotide phosphate + 5,6-dihydrouracil <-> proton + nicotinamide adenine dinucleotide phosphate - reduced + uracil | cytosol | 1.3.1.2 | 100765169 | -
HMR_4343: Uracil Phosphoribosyltransferase | 5-phospho-alpha-d-ribose 1-diphosphate + uracil -> diphosphate + ump c9h11n2o9p | cytosol | - | 100764380 | -
NTD2: 5'-nucleotidase (UMP) | h2o + ump c9h11n2o9p -> phosphate + uridine | cytosol | 3.1.3.5 | 100768928 or 100757075 or 100765193 | -
PYNP2r: pyrimidine-nucleoside phosphorylase (uracil) | phosphate + uridine <-> alpha-d-ribose 1-phosphate + uracil | cytosol | 2.4.2.2, 2.4.2.3 | 100752663 or 100758277 | -
HMR_7744: Uracil Hydro-Lyase (Adding D-Ribose 5-Phosphate;Pseudouridine-5'-Phosphate-Forming) | h2o + pseudouridine 5'-phosphate <-> alpha-d-ribose 5-phosphate + uracil | cytosol | - | 100758848 | -
r0236: 5,6-Dihydrouracil:NAD+ oxidoreductase Pyrimidine metabolism EC:1.3.1.1 | nicotinamide adenine dinucleotide + 5,6-dihydrouracil <-> proton + nicotinamide adenine dinucleotide - reduced + uracil | cytosol | - | - | -
URIK1: uridine kinase (ATP:Uridine) | atp c10h12n5o13p3 + uridine -> proton + adp c10h12n5o10p2 + ump c9h11n2o9p | cytosol | 2.7.1.213, 2.7.1.48 | 100754740 or 100760992 or 100763963 | -
URIK2: Uridine Kinase | gtp c10h12n5o14p3 + uridine -> proton + gdp c10h12n5o11p2 + ump c9h11n2o9p | cytosol | 2.7.1.48 | 100754740 or 100760992 or 100763963 | -
D3AIBTm: D-3-Amino-isobutanoate:pyruvate aminotransferase, mitochondrial | pyruvate + d-3-amino-isobutanoate <-> l-alanine + 2-methyl-3-oxopropanoate | mitochondrion | 2.6.1.40 | 100759906 | -
r0483: (R)-3-Amino-2-methylpropanoate:2-oxoglutarate aminotransferase EC:2.6.1.22 | 2-oxoglutarate + d-3-amino-isobutanoate <-> l-glutamate(1-) + 2-methyl-3-oxopropanoate | mitochondrion | - | 100765485 | -
DHORD9: dihydoorotic acid dehydrogenase (quinone10) | ubiquinone-10 [mitochondrion] + (s)-dihydroorotate; (s)-4,5-dihydroorotate [cytosol] -> ubiquinol-10 [mitochondrion] + orotate c5h3n2o4 [cytosol] | several | - | 100756632 | -
ORPT: orotate phosphoribosyltransferase | diphosphate + orotidine 5'-phosphate <-> 5-phospho-alpha-d-ribose 1-diphosphate + orotate c5h3n2o4 | cytosol | 2.4.2.10 | 100756786 | -
DHPM1: dihydropyrimidinase (5,6-dihydrouracil) | h2o + 5,6-dihydrouracil -> proton + n-carbamoyl-beta-alanine | cytosol | 3.5.2.2 | 100752636 or 100755197 or 100759148 | -
UPPN: b-ureidopropionase | 2 proton + h2o + n-carbamoyl-beta-alanine -> ammonium + co2 + beta-alanine | cytosol | 3.5.1.6 | 100762944 | -
DTMPKm: dTMP kinase in mitochondria | atp c10h12n5o13p3 + dtmp c10h13n2o8p -> adp c10h12n5o10p2 + dtdp c10h13n2o11p2 | mitochondrion | 2.7.4.12, 2.7.4.13, 2.7.4.9 | 100755252 | -
RE0452M: RE0452 | datp c10h12n5o12p3 + dtmp c10h13n2o8p <-> dadp c10h12n5o9p2 + dtdp c10h13n2o11p2 | mitochondrion | - | - | -
RE0453M: RE0453 | datp c10h12n5o12p3 + dtdp c10h13n2o11p2 <-> dadp c10h12n5o9p2 + dttp c10h13n2o14p3 | mitochondrion | - | 100757593 | -
DURAD2xm: 5,6-Dihydrothymine:NAD+ oxidoreductase Pyrimidine metabolism EC:1.3.1.1 | proton + nicotinamide adenine dinucleotide - reduced + thymine c5h6n2o2 -> nicotinamide adenine dinucleotide + 5,6-dihydrothymine | mitochondrion | - | - | -
DUTPDP: dUTP diphosphatase | h2o + dutp c9h11n2o14p3 -> proton + diphosphate + dump c9h11n2o8p | cytosol | 3.6.1.-, 3.6.1.23, 3.6.1.9 | - | -
NTD1: 5'-nucleotidase (dUMP) | h2o + dump c9h11n2o8p -> phosphate + deoxyuridine | cytosol | 3.1.3.5, 3.1.3.89 | 100768928 or 100773030 or 100757075 or 100765193 | -
RE1530C: RE1530 | dgtp c10h12n5o13p3 + deoxyuridine <-> proton + dgdp c10h12n5o10p2 + dump c9h11n2o8p | cytosol | - | - | -
NTD2l: 5'-nucleotidase (UMP), lysosome | h2o + ump c9h11n2o9p -> phosphate + uridine | lysosome | 3.1.3.5 | 100756404 or 100763644 or 100751531 or 100768228 | -
NTD3l: 5'-nucleotidase (dCMP), lysosomal | h2o + DCMP -> phosphate + 2'-deoxycytidine | lysosome | 3.1.3.5, 3.1.3.89 | 100756404 or 100763644 or 100751531 or 100768228 | -
NTD4: 5'-nucleotidase (CMP) | h2o + cmp c9h12n3o8p -> phosphate + cytidine | cytosol | 3.1.3.5, 3.1.3.91 | 100768928 or 100765193 or 100772070 or 100757075 or 100759374 or 100755966 | -
CYTD: cytidine deaminase | proton + h2o + cytidine -> ammonium + uridine | cytosol | 3.5.4.5 | 100754972 or 100689250 | -
NTD4l: 5'-nucleotidase (CMP), lysosome | h2o + cmp c9h12n3o8p -> phosphate + cytidine | lysosome | 3.1.3.5, 3.1.3.91 | 100756404 or 100763644 or 100751531 or 100768228 | -
NTD5: 5'-nucleotidase (dTMP) | h2o + dtmp c10h13n2o8p -> phosphate + thymidine c10h14n2o5 | cytosol | 3.1.3.35, 3.1.3.5, 3.1.3.89 | 100768928 or 100757075 or 100765193 or 100772070 or 100759374 or 100755966 | -
TMDPP: thymidine phosphorylase | phosphate + thymidine c10h14n2o5 <-> 2-deoxy-d-ribose 1-phosphate + thymine c5h6n2o2 | cytosol | 2.4.2.2, 2.4.2.4 | 100757152 | -
2DR1PP: 2-deoxy-D-ribose 1-phosphate phosphorylase | h2o + 2-deoxy-d-ribose 1-phosphate -> phosphate + deoxyribose c5h10o4 | cytosol | - | - | -
DURAD2: dihydrouracil dehydrogenase (NADP) | nicotinamide adenine dinucleotide phosphate + 5,6-dihydrothymine <-> proton + nicotinamide adenine dinucleotide phosphate - reduced + thymine c5h6n2o2 | cytosol | 1.3.1.2 | 100765169 | -
r0331: 5,6-Dihydrothymine:NAD+ oxidoreductase Pyrimidine metabolism EC:1.3.1.1 | proton + nicotinamide adenine dinucleotide - reduced + thymine c5h6n2o2 -> nicotinamide adenine dinucleotide + 5,6-dihydrothymine | cytosol | 1.3.1.1 | - | -
DHPM2: dihydropyrimidinase (dihydrothymine) | h2o + 5,6-dihydrothymine -> proton + 3-ureidoisobutyrate | cytosol | 3.5.2.2 | 100752636 | -
BUP2: beta-ureidopropionase (D-3-amino-isobutanoate forming) | 2 proton + h2o + 3-ureidoisobutyrate -> ammonium + co2 + d-3-amino-isobutanoate | cytosol | - | 100762944 | -
r0330: 5,6-Dihydrothymine:NAD+ oxidoreductase Pyrimidine metabolism EC:1.3.1.1 | nicotinamide adenine dinucleotide + 5,6-dihydrothymine -> proton + nicotinamide adenine dinucleotide - reduced + thymine c5h6n2o2 | cytosol | 1.3.1.1 | - | -
NTD5l: 5'-nucleotidase (dTMP), lysosomal | h2o + dtmp c10h13n2o8p -> phosphate + thymidine c10h14n2o5 | lysosome | 3.1.3.35, 3.1.3.5, 3.1.3.89 | 100756404 or 100763644 or 100751531 or 100768228 | -
OMPDC: orotidine-5'-phosphate decarboxylase | proton + orotidine 5'-phosphate -> co2 + ump c9h11n2o9p | cytosol | 4.1.1.23 | 100756786 | -
r0149: CTP diphosphohydrolase Pyrimidine metabolism EC:3.6.1.5 | h2o + ctp c9h12n3o14p3 <-> proton + phosphate + cdp c9h12n3o11p2 | extracellular space | 3.6.1.15, 3.6.1.5 | 100755122 or 100762593 or 100772668 | -
r0139: CDP diphosphohydrolase Pyrimidine metabolism EC:3.6.1.5 | h2o + cdp c9h12n3o11p2 <-> proton + phosphate + cmp c9h12n3o8p | extracellular space | 3.6.1.5, 3.6.1.6 | 100755122 or 100762593 or 100772668 | -
r0410: 2-Deoxyguanosine 5-triphosphate pyrophosphohydrolase Purine metabolism EC:3.6.1.19 | h2o + dgtp c10h12n5o13p3 <-> proton + diphosphate + dgmp c10h12n5o7p | extracellular space | 3.6.1.-, 3.6.1.19, 3.6.1.9 | 100768122 | -
RE0452N: RE0452 | datp c10h12n5o12p3 + DTMP <-> dtdp c10h13n2o11p2 + dadp c10h12n5o9p2 | nucleus | - | - | -
RE0453N: RE0453 | datp c10h12n5o12p3 + dtdp c10h13n2o11p2 <-> dttp c10h13n2o14p3 + dadp c10h12n5o9p2 | nucleus | - | 100765914 or 100765627 | -
RE0453C: RE0453 | datp c10h12n5o12p3 + dtdp c10h13n2o11p2 <-> dadp c10h12n5o9p2 + dttp c10h13n2o14p3 | cytosol | - | - | -
RE0456N: Ribonucleoside-Diphosphate Reductase | Uridine 5'-triphosphate + reduced thioredoxin <-> h2o + dutp c9h11n2o14p3 + oxidized thioredoxin | nucleus | - | 100768429 | -
RE1530M: RE1530 | dgtp c10h12n5o13p3 + deoxyuridine -> proton + dgdp c10h12n5o10p2 + dump c9h11n2o8p | mitochondrion | - | 100766785 | -
RE2954C: RE2954 | proton + phosphoenolpyruvate + dtdp c10h13n2o11p2 -> pyruvate + dttp c10h13n2o14p3 | cytosol | - | 100751347 | -
DCK1i: ATP:deoxycitidine 5-phosphotransferase Pyrimidine metabolism EC:2.7.1.74 | atp c10h12n5o13p3 + deoxycytidine -> proton + adp c10h12n5o10p2 + dcmp c9h12n3o7p | cytosol | - | 100766785 | -
DCMPDA: dCMP deaminase | proton + h2o + dcmp c9h12n3o7p -> ammonium + dump c9h11n2o8p | cytosol | 3.5.4.12 | 100751791 | -
NTD3: 5'-nucleotidase (dCMP) | h2o + dcmp c9h12n3o7p -> phosphate + deoxycytidine | cytosol | 3.1.3.5, 3.1.3.89 | 100755966 or 100757075 or 100766612 or 100772070 or 100768928 or 100759374 | -
DCYTD: deoxycytidine deaminase | proton + h2o + deoxycytidine -> ammonium + deoxyuridine | cytosol | 3.5.4.5 | 100754972 or 100689250 | -